Nitrogen metabolism in an organism or community that the file does not name
Subsystem of bacIII-FNE-F8_SEED_model (celawson87/reverseEcology), a genome-scale metabolic model of an organism or community that the file does not name. It holds 4 reactions and 4 genes.
The model file names no subsystems; reactions are grouped by the subsystem or pathway that their identifiers have in BiGG, VMH, KEGG or MetaCyc, so a group may be only a fragment of its pathway.

reaction | equation | compartment | EC | gene rule | PMID
rxn00568_c0: ammonium-hydroxide:NADP+ oxidoreductase | Nitrite + 5 H+ + 3 NADH → NH3 + 2 H2O + 3 NAD | cytosol_0 | 1.7.1.4 | unknown genes and bacIII-FNE-F8_CDS_5271 | -
rxn00102_c0: Carbonic acid hydro-lyase | H+ + H2CO3 ⇌ H2O + CO2 | cytosol_0 | 4.2.1.1 | bacIII-FNE-F8_CDS_6675 or bacIII-FNE-F8_CDS_7680 or bacIII-FNE-F8_CDS_6847 | -
rxn00569_c0: ammonium-hydroxide:NAD(P)+ oxidoreductase | Nitrite + 5 H+ + 3 NADPH → 3 NADP + NH3 + 2 H2O | cytosol_0 | 1.7.1.4 | bacIII-FNE-F8_CDS_5271 | -
rxn05064_c0: carbamate hydro-lyase | 2 H+ + Carbamate ⇌ NH3 + CO2 | cytosol_0 | 4.2.1.104 | unknown gene | -

Genes: bacIII-FNE-F8_CDS_5271, bacIII-FNE-F8_CDS_6675, bacIII-FNE-F8_CDS_7680, bacIII-FNE-F8_CDS_6847